Amino sugar and nucleotide sugar metabolism in an organism or community that the file does not name
Subsystem of bin26.fa_assembly.RAST.mdl (vicru93/Community-scale-metabolic-modelling-in-AD), a genome-scale metabolic model of an organism or community that the file does not name. It holds 13 reactions and 19 genes.
The model file names no subsystems; reactions are grouped by the subsystem or pathway that their identifiers have in BiGG, VMH, KEGG or MetaCyc, so a group may be only a fragment of its pathway.

reaction | equation | compartment | EC | gene rule | PMID
rxn01322_c0: N-Acetylneuraminate pyruvate-lyase (N-acetyl-D-mannosamine-forming) | Neu5Ac ⇌ Pyruvate + N-Acetyl-D-mannosamine | cytosol | 4.2.1.66, 2.7.1.59, 4.1.3.3, 5.1.3.8 | bin26.fa_assembly.RAST.CDS.660_mRNA and bin26.fa_assembly.RAST.CDS.660 | -
rxn00897_c0: N-acetyl-D-glucosamine 2-epimerase | N-Acetyl-D-glucosamine ⇌ N-Acetyl-D-mannosamine | cytosol | 2.7.1.59, 5.1.3.8 | bin26.fa_assembly.RAST.CDS.486_mRNA and bin26.fa_assembly.RAST.CDS.486 | -
rxn08044_c0: N-acetylmuramate 6-phosphate hydro-lyase (N-acetyl-D-glucosamine 6-phosphate forming) | H2O + MurNAc 6-phosphate ⇌ H+ + D-Lactate + N-Acetyl-D-glucosamine 6-phosphate | cytosol | 4.2.1.126 | bin26.fa_assembly.RAST.CDS.1469 | -
rxn01484_c0: N-Acetyl-D-glucosamine-6-phosphate amidohydrolase | H2O + N-Acetyl-D-glucosamine 6-phosphate ⇌ Acetate + D-Glucosamine phosphate | cytosol | 3.5.1.25 | bin26.fa_assembly.RAST.CDS.744 and bin26.fa_assembly.RAST.CDS.744_mRNA | -
rxn00552_c0: D-glucosamine-6-phosphate aminohydrolase (ketol isomerizing) | H2O + D-Glucosamine phosphate → NH3 + D-fructose-6-phosphate | cytosol | 3.5.99.6 | bin26.fa_assembly.RAST.CDS.376 and bin26.fa_assembly.RAST.CDS.376_mRNA | -
rxn01485_c0: D-Glucosamine 1-phosphate 1,6-phosphomutase | D-Glucosamine1-phosphate ⇌ D-Glucosamine phosphate | cytosol | 5.4.2.10 | bin26.fa_assembly.RAST.CDS.922 and bin26.fa_assembly.RAST.CDS.1322_mRNA and bin26.fa_assembly.RAST.CDS.1322 and bin26.fa_assembly.RAST.CDS.922_mRNA | -
rxn02285_c0: UDP-N-acetylmuramate:NADP+ oxidoreductase | NADP + UDP-MurNAc ⇌ NADPH + H+ + UDP-N-acetylglucosamine enolpyruvate | cytosol | 1.1.1.158, 1.3.1.98 | (bin26.fa_assembly.RAST.CDS.1789 and bin26.fa_assembly.RAST.CDS.1789_mRNA) or bin26.fa_assembly.RAST.CDS.1789 | -
rxn03638_c0: Acetyl-CoA:D-glucosamine-1-phosphate N-acetyltransferase | Acetyl-CoA + D-Glucosamine1-phosphate → CoA + H+ + N-Acetyl-D-glucosamine1-phosphate | cytosol | 2.3.1.157 | bin26.fa_assembly.RAST.CDS.921 and bin26.fa_assembly.RAST.CDS.921_mRNA | -
rxn00293_c0: UTP:N-acetyl-alpha-D-glucosamine-1-phosphate uridylyltransferase | UTP + N-Acetyl-D-glucosamine1-phosphate → PPi + UDP-N-acetylglucosamine | cytosol | 2.7.7.23 | bin26.fa_assembly.RAST.CDS.921 and bin26.fa_assembly.RAST.CDS.921_mRNA | -
rxn00295_c0: UDP-N-acetyl-D-glucosamine 4-epimerase | UDP-N-acetylglucosamine → UDP-N-acetyl-D-galactosamine | cytosol | 5.1.3.2, 5.1.3.7 | - | -
rxn00297_c0: UDP-N-acetyl-D-glucosamine 2-epimerase | UDP-N-acetylglucosamine → UDP-N-acetyl-D-mannosamine | cytosol | 5.1.3.14 | - | -
rxn02377_c0: UDP-N-acetyl-D-mannosamine:NAD+ 1-oxidoreductase | H2O + 2 NAD + UDP-N-acetyl-D-mannosamine ⇌ 2 NADH + 3 H+ + UDP-N-acetyl-D-mannosaminouronate | cytosol | 1.1.1.-, 1.1.1.336 | (bin26.fa_assembly.RAST.CDS.1245_mRNA and bin26.fa_assembly.RAST.CDS.1245) or bin26.fa_assembly.RAST.CDS.1245 | -
rxn00461_c0: Phosphoenolpyruvate:UDP-N-acetyl-D-glucosamine 1-carboxyvinyl-transferase | UDP-N-acetylglucosamine + Phosphoenolpyruvate → Phosphate + UDP-N-acetylglucosamine enolpyruvate | cytosol | 2.5.1.7 | - | -

Genes: bin26.fa_assembly.RAST.CDS.660_mRNA, bin26.fa_assembly.RAST.CDS.660, bin26.fa_assembly.RAST.CDS.744, bin26.fa_assembly.RAST.CDS.744_mRNA, bin26.fa_assembly.RAST.CDS.1469, bin26.fa_assembly.RAST.CDS.1245_mRNA, bin26.fa_assembly.RAST.CDS.1245, bin26.fa_assembly.RAST.CDS.376, bin26.fa_assembly.RAST.CDS.376_mRNA, bin26.fa_assembly.RAST.CDS.1789, bin26.fa_assembly.RAST.CDS.1789_mRNA, bin26.fa_assembly.RAST.CDS.921, bin26.fa_assembly.RAST.CDS.921_mRNA, bin26.fa_assembly.RAST.CDS.486_mRNA, bin26.fa_assembly.RAST.CDS.486, bin26.fa_assembly.RAST.CDS.922, bin26.fa_assembly.RAST.CDS.1322_mRNA, bin26.fa_assembly.RAST.CDS.1322, bin26.fa_assembly.RAST.CDS.922_mRNA